Starch and sucrose metabolism in Bacteroides thetaiotaomicron
Subsystem of 818.23 (emmamglass/PATHGENN), a genome-scale metabolic model of Bacteroides thetaiotaomicron. It holds 12 reactions and 54 genes.
The model file names no subsystems; reactions are grouped by the subsystem or pathway that their identifiers have in BiGG, VMH, KEGG or MetaCyc, so a group may be only a fragment of its pathway.
Identifiers like btho:Btheta7330_04719 are KEGG genes, often of other species, which seem to stand in for this genome's matching genes.

reaction | equation | compartment | EC | gene rule | PMID
D-Glucoside glucohydrolase | D-Glucoside + H2O ⇌ D-Glucose + ROH | cytosol | 3.2.1.21 | btho:Btheta7330_04719 or btho:Btheta7330_01140 or btho:Btheta7330_01236 or btho:Btheta7330_01234 or bfs:BF9343_2818 or bvs:BARVI_10635 or btho:Btheta7330_04370 or btho:Btheta7330_00111 or btho:Btheta7330_03271 or bis:DXK01_002960 or btho:Btheta7330_04985 or bxy:BXY_25670 or noa:BKM31_32915 or salh:HMF8227_00894 | -
Alpha,Alpha-Trehalase (Vacuolar) | TRHL + H2O ⇌ 2 D-Glucose | cytosol | 3.2.1.28 | spik:EXU85_31865 or erwi:GN242_19185 | -
Cellobiose Glucohydrolase | CELB + H2O ⇌ 2 beta-D-Glucose | cytosol | 3.2.1.21 | btho:Btheta7330_04719 or btho:Btheta7330_01140 or btho:Btheta7330_01236 or btho:Btheta7330_01234 or bfs:BF9343_2818 or bvs:BARVI_10635 or btho:Btheta7330_04370 or btho:Btheta7330_00111 or btho:Btheta7330_03271 or bis:DXK01_002960 or btho:Btheta7330_04985 or bxy:BXY_25670 or noa:BKM31_32915 or salh:HMF8227_00894 | -
Isomaltose 6-alpha-D-glucanohydrolase | Brachiose + H2O ⇌ beta-D-Glucose + ALPHA-D-GLUCOSE | cytosol | 3.2.1.10 | acm:AciX9_0202 | -
maltose glucohydrolase | Maltose + H2O ⇌ 2 ALPHA-D-GLUCOSE | cytosol | 3.2.1.20 | dori:FH5T_02365 or btho:Btheta7330_01141 or btho:Btheta7330_02273 or alo:CRK57371 or btho:Btheta7330_05001 or arb:A9P82_00655 or btho:Btheta7330_00033 or gsr:GS3922_12440 or btho:Btheta7330_05008 or btho:Btheta7330_00616 or mas:Mahau_2677 or btho:Btheta7330_03232 or mbas:ALGA_4111 or btho:Btheta7330_05136 or btho:Btheta7330_00620 or ruf:TH63_00410 | -
R06088 | H2O + Sucrose ⇌ FRUCTOSE + ALPHA-D-GLUCOSE | cytosol | 3.2.1.20, 3.2.1.26, 3.2.1.48 | dori:FH5T_02365 or bth:BT_1760 or btho:Btheta7330_01141 or btho:Btheta7330_02273 or halm:FCF25_01030 or alo:CRK57371 or btho:Btheta7330_05001 or arb:A9P82_00655 or paen:P40081_27155 or btho:Btheta7330_00033 or gsr:GS3922_12440 or btho:Btheta7330_05008 or btho:Btheta7330_00616 or mas:Mahau_2677 or btho:Btheta7330_03232 or mbas:ALGA_4111 or btho:Btheta7330_05136 or btho:Btheta7330_00620 or ruf:TH63_00410 | -
Hexokinase | ATP + FRUCTOSE ⇌ ADP + H+ + 6-O-phosphonato-beta-D-fructofuranose | cytosol | 2.7.1.1, 2.7.1.4 | bth:BT_2430 or bme:BMEI1779 or bth:BT_1757 or bth:BT_3305 | -
Beta-Fructofuranosidase | 6-Phosphosucrose + H2O ⇌ D-glucose-6-phosphate + D-Fructose | cytosol | 3.2.1.26 | bth:BT_1760 or halm:FCF25_01030 or paen:P40081_27155 | -
beta-D-Glucose 1-phosphate 1,6-phosphomutase | beta-D-Glucose 1-phosphate ⇌ beta-D-Glucose 6-phosphate | cytosol | 5.4.2.6 | btho:Btheta7330_02287 or dys:G7050_16085 | -
1,4-alpha-D-Glucan:orthophosphate alpha-D-glucosyltransferase | Amylose + Glucose-1-phosphate ⇌ Phosphate + Starch | cytosol | 2.4.1.1 | btho:Btheta7330_03298 or ttz:FHG85_03040 or btho:Btheta7330_01935 or theu:HPC62_18380 or bth:BT_2146 or btho:Btheta7330_01640 or bang:BBAG_0866 or btho:Btheta7330_01396 | -
UDP glucuronic epimerase | UDPglucuronate ⇌ UDPgalacturonate | cytosol | 5.1.3.6 | btho:Btheta7330_03000 or deo:CAY53_10930 or btho:Btheta7330_02106 | -
Udp-Glucuronate Decarboxylase | H+ + UDPglucuronate → UDP-xylose + CO2 | cytosol | 4.1.1.35 | btho:Btheta7330_02674 | -